Cardiolipin Biosynthesis CL(16:1(9Z)/18:0/18:4(6Z,9Z,12Z,15Z)/14:0) (SMP0209910)

Organism: Homo sapiens
Category: Metabolite Pathway / Metabolic

Summary:
Cardiolipin (CL) is an important component of the inner mitochondrial membrane where it constitutes about 20% of the total lipid composition. It is essential for the optimal function of numerous enzymes that are involved in mitochondrial energy metabolism (Wikipedia). Cardiolipin biosynthesis occurs mainly in the mitochondria, but there also exists an alternative synthesis route for CDP-diacylglycerol that takes place in the endoplasmic reticulum. This second route may supplement this pathway. All membrane-localized enzymes are coloured dark green in the image. First, dihydroxyacetone phosphate (or glycerone phosphate) from glycolysis is used by the cytosolic enzyme glycerol-3-phosphate dehydrogenase [NAD(+)] to synthesize sn-glycerol 3-phosphate. Second, the mitochondrial outer membrane enzyme glycerol-3-phosphate acyltransferase esterifies an acyl-group to the sn-1 position of sn-glycerol 3-phosphate to form 1-acyl-sn-glycerol 3-phosphate (lysophosphatidic acid or LPA). Third, the enzyme 1-acyl-sn-glycerol-3-phosphate acyltransferase converts LPA into phosphatidic acid (PA or 1,2-diacyl-sn-glycerol 3-phosphate) by esterifying an acyl-group to the sn-2 position of the glycerol backbone. PA is then transferred to the inner mitochondrial membrane to continue cardiolipin synthesis. Fourth, magnesium-dependent phosphatidate cytidylyltransferase catalyzes the conversion of PA into CDP-diacylglycerol. Fifth, CDP-diacylglycerol--glycerol-3-phosphate 3-phosphatidyltransferase synthesizes phosphatidylglycerophosphate (PGP). Sixth, phosphatidylglycerophosphatase and protein-tyrosine phosphatase dephosphorylates PGP to form phosphatidylglycerol (PG). Last, cardiolipin synthase catalyzes the synthesis of cardiolipin by transferring a phosphatidyl group from a second CDP-diacylglycerol to PG. It requires a divalent metal cation cofactor.

References:
PMID 16678169, PMID 21173190, PMID 22409430, PMID 18238778, PMID 24549054, PMID 7772607, PMID 14702039, PMID 17974005